One subsystem of filtered-Reactions.tbl (DriesClose/Validation-PaRMMoSaHN), a genome-scale metabolic model of an organism or community that the file does not name: 3 reactions and 3 genes.

1. L-Glutamine amidohydrolase, EC 3.5.1.38, 3.5.1.2
   H2O + L-Glutamine → NH3 + L-Glutamate  (cytosol)
   Genes: BCPNCO_03215 and BCPNCO_04960

2. L-Glutamate:tRNA(Glu) ligase (AMP-forming), EC 6.1.1.17
   ATP + L-Glutamate + tRNA-Glu → PPi + H+ + AMP + L-Glutamyl-tRNA-Glu  (cytosol)
   Genes: BCPNCO_05235

3. D-Glutamine amidohydrolase, EC 3.5.1.38, 3.5.1.2
   H2O + D-Glutamine → NH3 + D-Glutamate  (cytosol)
   Genes: BCPNCO_03215 and BCPNCO_04960

Subsystem: glutaminyl-tRNAgln biosynthesis via transamidation